Glycerolipid metabolism in Peptoniphilus obesi ph1
Subsystem of 1118062.3 (emmamglass/ProbioticsAndWomensHealth), a genome-scale metabolic model of Peptoniphilus obesi ph1. It holds 6 reactions and 10 genes.
The model file names no subsystems; reactions are grouped by the subsystem or pathway that their identifiers have in BiGG, VMH, KEGG or MetaCyc, so a group may be only a fragment of its pathway.
The model names genes by KEGG entries, such as sarl:SAP2_25020. These are probably homologs, not this organism's own genes.

reaction | equation | compartment | EC | gene rule | PMID
rxn15667_c: Monoacylglycerol Acylhydrolase | Glyceride + H2O <=> Carboxylic acid + H+ + Glycerol | cytosol | 3.1.1.23, 3.1.1.79 | sarl:SAP2_25020 or rup:DTQ70_08575 | -
rxn00762_c: Glycerol:Nad+ 2-Oxidoreductase | NAD + Glycerol <=> Glycerone + NADH + H+ | cytosol | 1.1.1.6 | ebm:SG0102_11680 | -
rxn00615_c: ATP:glycerol 3-phosphotransferase | ATP + Glycerol <=> ADP + H+ + Glycerol-3-phosphate | cytosol | 2.7.1.30 | ped:ING2D1G_0549 | -
rxn06850_c: Phosphatidylglycerol:Membrane-Derived-Oligosaccharide-D-Glucose Glycerophosphotransferase | Diglucosyl-diacylglycerol + Phosphatidylglycerol <=> Glycerophosphoglycoglycerolipid + 1,2-Diacyl-sn-glycerol | cytosol | 2.7.8.20 | cthd:CDO33_09080 | -
rxn06139_c: ATP:1,2-diacylglycerol 3-phosphotransferase | ATP + 1,2-Diacyl-sn-glycerol <=> ADP + H+ + 1,2-diacyl-sn-glycerol 3-phosphate | cytosol | 2.7.1.107 | ped:ING2D1G_0974 or apr:Apre_0330 or ped:ING2D1G_1292 or paih:ASL14_12445 | -
rxn32139_c: D-Glyceraldehyde:Nad+ Oxidoreductase | H2O + NAD + D-Glyceraldehyde => NADH + 2 H+ + Glycerate | cytosol | 1.2.1.3 | ctc:CTC_02523 | -

Genes: sarl:SAP2_25020, rup:DTQ70_08575, ebm:SG0102_11680, cthd:CDO33_09080, ped:ING2D1G_0974, apr:Apre_0330, ped:ING2D1G_1292, paih:ASL14_12445, ped:ING2D1G_0549, ctc:CTC_02523